Fatty acid oxidation in Homo sapiens (part 6 of 7)
Subsystem of ecModel_batch (SysBioChalmers/EnzymeConstrained_humanModels), a genome-scale metabolic model of Homo sapiens. It holds 1014 reactions and 56 genes.

reaction | equation | compartment | EC | gene rule | PMID
FAOXC22C20xNo1: Fatty Acid Beta Oxidation (C22->C20), Peroxisomal (No1) | CoA [peroxisome] + docosanoyl-CoA [peroxisome] + H2O [peroxisome] + NAD+ [peroxisome] + O2 [peroxisome] + 1.5288e-07 prot_Q08426 [extracellular] + 1.5288e-07 prot_Q15067 [extracellular] + 1.5288e-07 prot_P09110 [extracellular] + 1.5288e-07 prot_P51659 [extracellular] => acetyl-CoA [peroxisome] + eicosanoyl-CoA [peroxisome] + H+ [peroxisome] + H2O2 [peroxisome] + NADH [peroxisome] | several | - | ACAA1 and EHHADH and HSD17B4 and ACOX1 | -
FAOXC260240xNo2: Beta Oxidation of Long Chain Fatty Acid (No2) | 1.5288e-07 prot_Q08426 [extracellular] + 1.5288e-07 prot_Q15067 [extracellular] + 1.5288e-07 prot_P09110 [extracellular] + pmet_FAOXC260240x [peroxisome] => acetyl-CoA [peroxisome] + H+ [peroxisome] + H2O2 [peroxisome] + NADH [peroxisome] + tetracosanoyl-CoA [peroxisome] | several | - | ACAA1 and EHHADH and ACOX1 | -
LCAT1eNo1: Lecithin-Cholesterol Acyltransferase (No1) | cholesterol + PC-LD pool + 3.3102e-06 prot_P04180 => cholesterol-ester pool + 2-lysolecithin pool | extracellular | - | LCAT | -
PEROXxNo1: Peroxisomal Lumped Long Chain Fatty Acid Oxidation (No1) | 3 CoA [peroxisome] + 3 H2O [peroxisome] + 3 NAD+ [peroxisome] + 2 O2 [peroxisome] + Pristanoyl Coenzyme A [peroxisome] + 4.5863e-07 prot_O15254 [extracellular] + 4.5863e-07 prot_Q08426 [extracellular] + 4.5863e-07 prot_P09110 [extracellular] + 4.5863e-07 prot_P51659 [extracellular] => acetyl-CoA [peroxisome] + 3 H+ [peroxisome] + 2 H2O2 [peroxisome] + 3 NADH [peroxisome] + 2 propanoyl-CoA [peroxisome] + 4,8 Dimethylnonanoyl Coenzyme A [peroxisome] | several | - | ACAA1 and ACOX3 and EHHADH and HSD17B4 | -
PTE3xNo1: Peroxisomal Acyl Coenzyme A Thioesterase (No1) | H2O [peroxisome] + Pristanoyl Coenzyme A [peroxisome] + 8.4175e-07 prot_P49753 [extracellular] => CoA [peroxisome] + H+ [peroxisome] + pristanic acid [peroxisome] | several | - | ACOT2 | -
arm_RE3074X: Long-Chain-Fatty-Acid- Coenzyme A Ligase (arm) | ATP + CoA + pristanic acid => pmet_RE3074X | peroxisome | - | ACSL4 or ACSL3 or ACSL1 | -
RE3074XNo1: Long-Chain-Fatty-Acid- Coenzyme A Ligase (No1) | 0.0095785 prot_O60488 [extracellular] + pmet_RE3074X [peroxisome] => (2S)-pristanoyl-CoA [peroxisome] + AMP [peroxisome] + PPi [peroxisome] | several | - | ACSL4 | -
arm_RE3074X_REV: Long-Chain-Fatty-Acid- Coenzyme A Ligase (reversible) (arm) | (2S)-pristanoyl-CoA + AMP + PPi => pmet_RE3074X_REV | peroxisome | - | ACSL4 or ACSL3 or ACSL1 | -
RE3074X_REVNo1: Long-Chain-Fatty-Acid- Coenzyme A Ligase (reversible) (No1) | 0.00023148 prot_O60488 [extracellular] + pmet_RE3074X_REV [peroxisome] => ATP [peroxisome] + CoA [peroxisome] + pristanic acid [peroxisome] | several | - | ACSL4 | -
RE3074X_REVNo2: Long-Chain-Fatty-Acid- Coenzyme A Ligase (reversible) (No2) | 0.00023148 prot_O95573 [extracellular] + pmet_RE3074X_REV [peroxisome] => ATP [peroxisome] + CoA [peroxisome] + pristanic acid [peroxisome] | several | - | ACSL3 | -
RE3074X_REVNo3: Long-Chain-Fatty-Acid- Coenzyme A Ligase (reversible) (No3) | 0.00023148 prot_P33121 [extracellular] + pmet_RE3074X_REV [peroxisome] => ATP [peroxisome] + CoA [peroxisome] + pristanic acid [peroxisome] | several | - | ACSL1 | -
RE3074XNo2: Long-Chain-Fatty-Acid- Coenzyme A Ligase (No2) | 0.0095785 prot_O95573 [extracellular] + pmet_RE3074X [peroxisome] => (2S)-pristanoyl-CoA [peroxisome] + AMP [peroxisome] + PPi [peroxisome] | several | - | ACSL3 | -
RE3074XNo3: Long-Chain-Fatty-Acid- Coenzyme A Ligase (No3) | 0.0095785 prot_P33121 [extracellular] + pmet_RE3074X [peroxisome] => (2S)-pristanoyl-CoA [peroxisome] + AMP [peroxisome] + PPi [peroxisome] | several | - | ACSL1 | -
PTE4xNo1: Peroxisomal Acyl Coenzyme A Thioesterase (No1) | H2O [peroxisome] + phytanoyl-CoA [peroxisome] + 8.4175e-07 prot_P49753 [extracellular] => CoA [peroxisome] + H+ [peroxisome] + Phytanate [peroxisome] | several | - | ACOT2 | -
arm_r1251: Long-Chain-Fatty-Acid---Coa Ligase (arm) | ATP + CoA + palmitolate => pmet_r1251 | endoplasmic reticulum | - | ACSL4 or ACSL3 or ACSL1 | -
r1251No1: Long-Chain-Fatty-Acid---Coa Ligase (No1) | 0.0095785 prot_O60488 [extracellular] + pmet_r1251 [endoplasmic reticulum] => AMP [endoplasmic reticulum] + PPi [endoplasmic reticulum] + (2E)-hexadecenoyl-CoA [endoplasmic reticulum] | several | - | ACSL4 | -
r1251No2: Long-Chain-Fatty-Acid---Coa Ligase (No2) | 0.0095785 prot_O95573 [extracellular] + pmet_r1251 [endoplasmic reticulum] => AMP [endoplasmic reticulum] + PPi [endoplasmic reticulum] + (2E)-hexadecenoyl-CoA [endoplasmic reticulum] | several | - | ACSL3 | -
r1251No3: Long-Chain-Fatty-Acid---Coa Ligase (No3) | 0.0095785 prot_P33121 [extracellular] + pmet_r1251 [endoplasmic reticulum] => AMP [endoplasmic reticulum] + PPi [endoplasmic reticulum] + (2E)-hexadecenoyl-CoA [endoplasmic reticulum] | several | - | ACSL1 | -
arm_r1252: Long-Chain-Fatty-Acid---Coa Ligase (arm) | ATP + CoA + palmitolate => pmet_r1252 | cytosol | - | ACSL4 or ACSL3 or ACSL1 | -
r1252No1: Long-Chain-Fatty-Acid---Coa Ligase (No1) | 0.0095785 prot_O60488 [extracellular] + pmet_r1252 [cytosol] => AMP [cytosol] + PPi [cytosol] + (2E)-hexadecenoyl-CoA [cytosol] | several | - | ACSL4 | -
r1252No2: Long-Chain-Fatty-Acid---Coa Ligase (No2) | 0.0095785 prot_O95573 [extracellular] + pmet_r1252 [cytosol] => AMP [cytosol] + PPi [cytosol] + (2E)-hexadecenoyl-CoA [cytosol] | several | - | ACSL3 | -
r1252No3: Long-Chain-Fatty-Acid---Coa Ligase (No3) | 0.0095785 prot_P33121 [extracellular] + pmet_r1252 [cytosol] => AMP [cytosol] + PPi [cytosol] + (2E)-hexadecenoyl-CoA [cytosol] | several | - | ACSL1 | -
arm_r1253: Long-Chain-Fatty-Acid---Coa Ligase (arm) | ATP + CoA + 8 H+ + stearidonic acid => pmet_r1253 | endoplasmic reticulum | - | ACSL4 or ACSL3 or ACSL1 | -
r1253No1: Long-Chain-Fatty-Acid---Coa Ligase (No1) | 0.0095785 prot_O60488 [extracellular] + pmet_r1253 [endoplasmic reticulum] => AMP [endoplasmic reticulum] + PPi [endoplasmic reticulum] + stearoyl-CoA [endoplasmic reticulum] | several | - | ACSL4 | -
r1253No2: Long-Chain-Fatty-Acid---Coa Ligase (No2) | 0.0095785 prot_O95573 [extracellular] + pmet_r1253 [endoplasmic reticulum] => AMP [endoplasmic reticulum] + PPi [endoplasmic reticulum] + stearoyl-CoA [endoplasmic reticulum] | several | - | ACSL3 | -
r1253No3: Long-Chain-Fatty-Acid---Coa Ligase (No3) | 0.0095785 prot_P33121 [extracellular] + pmet_r1253 [endoplasmic reticulum] => AMP [endoplasmic reticulum] + PPi [endoplasmic reticulum] + stearoyl-CoA [endoplasmic reticulum] | several | - | ACSL1 | -
arm_r1259: Long-Chain-Fatty-Acid---Coa Ligase (arm) | ATP + CoA + linolenate => pmet_r1259 | endoplasmic reticulum | - | ACSL4 or ACSL3 or ACSL1 | -
r1259No1: Long-Chain-Fatty-Acid---Coa Ligase (No1) | 0.0095785 prot_O60488 [extracellular] + pmet_r1259 [endoplasmic reticulum] => AMP [endoplasmic reticulum] + gamma-linolenoyl-CoA [endoplasmic reticulum] + PPi [endoplasmic reticulum] | several | - | ACSL4 | -
r1259No2: Long-Chain-Fatty-Acid---Coa Ligase (No2) | 0.0095785 prot_O95573 [extracellular] + pmet_r1259 [endoplasmic reticulum] => AMP [endoplasmic reticulum] + gamma-linolenoyl-CoA [endoplasmic reticulum] + PPi [endoplasmic reticulum] | several | - | ACSL3 | -
r1259No3: Long-Chain-Fatty-Acid---Coa Ligase (No3) | 0.0095785 prot_P33121 [extracellular] + pmet_r1259 [endoplasmic reticulum] => AMP [endoplasmic reticulum] + gamma-linolenoyl-CoA [endoplasmic reticulum] + PPi [endoplasmic reticulum] | several | - | ACSL1 | -
arm_r1481: Long-Chain-Acyl Coenzyme A Dehydrogenase (arm) | 3-oxooleoyl-CoA + CoA => pmet_r1481 | mitochondria | - | (HADHB and ACAA2) or (ACAA1 and HADHB) | -
r1481No1: Long-Chain-Acyl Coenzyme A Dehydrogenase (No1) | 1.8769e-05 prot_P42765 [extracellular] + 1.8769e-05 prot_P55084 [extracellular] + pmet_r1481 [mitochondria] => acetyl-CoA [mitochondria] + palmitoleoyl-CoA [mitochondria] | several | - | HADHB and ACAA2 | -
r1481No2: Long-Chain-Acyl Coenzyme A Dehydrogenase (No2) | 1.8769e-05 prot_P55084 [extracellular] + 1.8769e-05 prot_P09110 [extracellular] + pmet_r1481 [mitochondria] => acetyl-CoA [mitochondria] + palmitoleoyl-CoA [mitochondria] | several | - | ACAA1 and HADHB | -
arm_RE2912M: Long-Chain-Fatty-Acid- Coenzyme A Ligase (arm) | ATP + CoA + palmitolate => pmet_RE2912M | mitochondria | - | ACSL4 or ACSL3 or ACSL1 | -
RE2912MNo1: Long-Chain-Fatty-Acid- Coenzyme A Ligase (No1) | 0.0095785 prot_O60488 [extracellular] + pmet_RE2912M [mitochondria] => AMP [mitochondria] + palmitoleoyl-CoA [mitochondria] + PPi [mitochondria] | several | - | ACSL4 | -
RE2912MNo2: Long-Chain-Fatty-Acid- Coenzyme A Ligase (No2) | 0.0095785 prot_O95573 [extracellular] + pmet_RE2912M [mitochondria] => AMP [mitochondria] + palmitoleoyl-CoA [mitochondria] + PPi [mitochondria] | several | - | ACSL3 | -
RE2912MNo3: Long-Chain-Fatty-Acid- Coenzyme A Ligase (No3) | 0.0095785 prot_P33121 [extracellular] + pmet_RE2912M [mitochondria] => AMP [mitochondria] + palmitoleoyl-CoA [mitochondria] + PPi [mitochondria] | several | - | ACSL1 | -
RE2998MNo1: Acyl Coenzyme A Oxidase (No1) | cis,cis-myristo-5,8-dienoyl-CoA [mitochondria] + O2 [mitochondria] + 12.8601 prot_Q15067 [extracellular] => H2O2 [mitochondria] + trans-2-cis,cis-5,8-tetradecatrienoyl-CoA [mitochondria] | several | - | ACOX1 | -
arm_RE3110R: RE3110R (arm) | (6Z,9Z,12Z,15Z)-octadecatetraenoyl-CoA + H+ + malonyl-CoA => pmet_RE3110R | endoplasmic reticulum | - | ELOVL5 or ELOVL1 or ELOVL6 | -
RE3110RNo1: RE3110R (No1) | 0.00010288 prot_Q9NYP7 [extracellular] + pmet_RE3110R [endoplasmic reticulum] => CO2 [endoplasmic reticulum] + CoA [endoplasmic reticulum] + 3-keto-eicosa-8,11,14,17-all-cis-tetraenoyl-CoA [endoplasmic reticulum] | several | - | ELOVL5 | -
RE3112RNo1: RE3112R (No1) | H+ [endoplasmic reticulum] + NADPH [endoplasmic reticulum] + 3-keto-eicosa-8,11,14,17-all-cis-tetraenoyl-CoA [endoplasmic reticulum] + 3.8052e-06 prot_Q9BW60 [extracellular] => NADP+ [endoplasmic reticulum] + 3(S)-hydroxy-all-cis-8,11,14,17-eicosatetraenoyl-CoA [endoplasmic reticulum] | several | - | ELOVL1 | -
RE3113RNo1: RE3113R (No1) | 3(S)-hydroxy-all-cis-8,11,14,17-eicosatetraenoyl-CoA [endoplasmic reticulum] + 1.4172e-07 prot_Q9BW60 [extracellular] => H2O [endoplasmic reticulum] + eicosa-(2E,8Z,11Z,14Z,17Z)-pentaenoyl-CoA [endoplasmic reticulum] | several | - | ELOVL1 | -
RE3106RNo1: RE3106R (No1) | H+ [endoplasmic reticulum] + NADPH [endoplasmic reticulum] + eicosa-(2E,8Z,11Z,14Z,17Z)-pentaenoyl-CoA [endoplasmic reticulum] + 3.8052e-06 prot_Q9BW60 [extracellular] => (8Z,11Z,14Z,17Z)-eicosatetraenoyl-CoA [endoplasmic reticulum] + NADP+ [endoplasmic reticulum] | several | - | ELOVL1 | -
arm_RE3170R: RE3170R (arm) | (8Z,11Z,14Z,17Z)-eicosatetraenoyl-CoA + H+ + malonyl-CoA => pmet_RE3170R | endoplasmic reticulum | - | ELOVL5 or ELOVL1 or ELOVL6 | -
RE3170RNo1: RE3170R (No1) | 0.00010288 prot_Q9NYP7 [extracellular] + pmet_RE3170R [endoplasmic reticulum] => CO2 [endoplasmic reticulum] + CoA [endoplasmic reticulum] + 3-oxo-docosa-10,13,16,19-all-cis-tetraenoyl-CoA [endoplasmic reticulum] | several | - | ELOVL5 | -
RE3171RNo1: RE3171R (No1) | H+ [endoplasmic reticulum] + NADPH [endoplasmic reticulum] + 3-oxo-docosa-10,13,16,19-all-cis-tetraenoyl-CoA [endoplasmic reticulum] + 3.8052e-06 prot_Q9BW60 [extracellular] => NADP+ [endoplasmic reticulum] + 3(S)-hydroxy-docosa-10,13,16,19-all-cis-tetraenoyl-CoA [endoplasmic reticulum] | several | - | ELOVL1 | -
RE3172RNo1: RE3172R (No1) | 3(S)-hydroxy-docosa-10,13,16,19-all-cis-tetraenoyl-CoA [endoplasmic reticulum] + 1.4172e-07 prot_Q9BW60 [extracellular] => H2O [endoplasmic reticulum] + trans,cis,cis,cis,cis-2,10,13,16,19-docosapentaenoyl-CoA [endoplasmic reticulum] | several | - | ELOVL1 | -
RE3169RNo1: RE3169R (No1) | H+ [endoplasmic reticulum] + NADPH [endoplasmic reticulum] + trans,cis,cis,cis,cis-2,10,13,16,19-docosapentaenoyl-CoA [endoplasmic reticulum] + 3.8052e-06 prot_Q9BW60 [extracellular] => 10,13,16,19-docosatetraenoyl-CoA [endoplasmic reticulum] + NADP+ [endoplasmic reticulum] | several | - | ELOVL1 | -
arm_RE3174R: RE3174R (arm) | 10,13,16,19-docosatetraenoyl-CoA + H+ + malonyl-CoA => pmet_RE3174R | endoplasmic reticulum | - | ELOVL5 or ELOVL1 or ELOVL6 | -
RE3174RNo1: RE3174R (No1) | 0.00010288 prot_Q9NYP7 [extracellular] + pmet_RE3174R [endoplasmic reticulum] => CO2 [endoplasmic reticulum] + CoA [endoplasmic reticulum] + 3-oxo-tetracosa-12,15,18,21-all-cis-tetraenoyl-CoA [endoplasmic reticulum] | several | - | ELOVL5 | -
RE3175RNo1: RE3175R (No1) | H+ [endoplasmic reticulum] + NADPH [endoplasmic reticulum] + 3-oxo-tetracosa-12,15,18,21-all-cis-tetraenoyl-CoA [endoplasmic reticulum] + 3.8052e-06 prot_Q9BW60 [extracellular] => NADP+ [endoplasmic reticulum] + 3(S)-hydroxy-tetracosa-12,15,18,21-all-cis-tetraenoyl-CoA [endoplasmic reticulum] | several | - | ELOVL1 | -
RE3176RNo1: RE3176R (No1) | 3(S)-hydroxy-tetracosa-12,15,18,21-all-cis-tetraenoyl-CoA [endoplasmic reticulum] + 1.4172e-07 prot_Q9BW60 [extracellular] => H2O [endoplasmic reticulum] + trans,cis,cis,cis,cis-2,12,15,18,21-tetracosapentaenoyl-CoA [endoplasmic reticulum] | several | - | ELOVL1 | -
RE3173RNo1: RE3173R (No1) | H+ [endoplasmic reticulum] + NADPH [endoplasmic reticulum] + trans,cis,cis,cis,cis-2,12,15,18,21-tetracosapentaenoyl-CoA [endoplasmic reticulum] + 3.8052e-06 prot_Q9BW60 [extracellular] => 12,15,18,21-tetracosatetraenoyl-CoA [endoplasmic reticulum] + NADP+ [endoplasmic reticulum] | several | - | ELOVL1 | -
RE3173R_REVNo1: RE3173R (reversible) (No1) | 12,15,18,21-tetracosatetraenoyl-CoA [endoplasmic reticulum] + NADP+ [endoplasmic reticulum] + 1.4172e-07 prot_Q9BW60 [extracellular] => H+ [endoplasmic reticulum] + NADPH [endoplasmic reticulum] + trans,cis,cis,cis,cis-2,12,15,18,21-tetracosapentaenoyl-CoA [endoplasmic reticulum] | several | - | ELOVL1 | -
RE3176R_REVNo1: RE3176R (reversible) (No1) | H2O [endoplasmic reticulum] + trans,cis,cis,cis,cis-2,12,15,18,21-tetracosapentaenoyl-CoA [endoplasmic reticulum] + 1.4172e-07 prot_Q9BW60 [extracellular] => 3(S)-hydroxy-tetracosa-12,15,18,21-all-cis-tetraenoyl-CoA [endoplasmic reticulum] | several | - | ELOVL1 | -
RE3175R_REVNo1: RE3175R (reversible) (No1) | NADP+ [endoplasmic reticulum] + 3(S)-hydroxy-tetracosa-12,15,18,21-all-cis-tetraenoyl-CoA [endoplasmic reticulum] + 1.4172e-07 prot_Q9BW60 [extracellular] => H+ [endoplasmic reticulum] + NADPH [endoplasmic reticulum] + 3-oxo-tetracosa-12,15,18,21-all-cis-tetraenoyl-CoA [endoplasmic reticulum] | several | - | ELOVL1 | -
RE3174RNo2: RE3174R (No2) | 0.00010288 prot_Q9BW60 [extracellular] + pmet_RE3174R [endoplasmic reticulum] => CO2 [endoplasmic reticulum] + CoA [endoplasmic reticulum] + 3-oxo-tetracosa-12,15,18,21-all-cis-tetraenoyl-CoA [endoplasmic reticulum] | several | - | ELOVL1 | -
RE3174RNo3: RE3174R (No3) | 0.00010288 prot_Q9H5J4 [extracellular] + pmet_RE3174R [endoplasmic reticulum] => CO2 [endoplasmic reticulum] + CoA [endoplasmic reticulum] + 3-oxo-tetracosa-12,15,18,21-all-cis-tetraenoyl-CoA [endoplasmic reticulum] | several | - | ELOVL6 | -
RE3169R_REVNo1: RE3169R (reversible) (No1) | 10,13,16,19-docosatetraenoyl-CoA [endoplasmic reticulum] + NADP+ [endoplasmic reticulum] + 1.4172e-07 prot_Q9BW60 [extracellular] => H+ [endoplasmic reticulum] + NADPH [endoplasmic reticulum] + trans,cis,cis,cis,cis-2,10,13,16,19-docosapentaenoyl-CoA [endoplasmic reticulum] | several | - | ELOVL1 | -
RE3172R_REVNo1: RE3172R (reversible) (No1) | H2O [endoplasmic reticulum] + trans,cis,cis,cis,cis-2,10,13,16,19-docosapentaenoyl-CoA [endoplasmic reticulum] + 1.4172e-07 prot_Q9BW60 [extracellular] => 3(S)-hydroxy-docosa-10,13,16,19-all-cis-tetraenoyl-CoA [endoplasmic reticulum] | several | - | ELOVL1 | -
RE3171R_REVNo1: RE3171R (reversible) (No1) | NADP+ [endoplasmic reticulum] + 3(S)-hydroxy-docosa-10,13,16,19-all-cis-tetraenoyl-CoA [endoplasmic reticulum] + 1.4172e-07 prot_Q9BW60 [extracellular] => H+ [endoplasmic reticulum] + NADPH [endoplasmic reticulum] + 3-oxo-docosa-10,13,16,19-all-cis-tetraenoyl-CoA [endoplasmic reticulum] | several | - | ELOVL1 | -
RE3170RNo2: RE3170R (No2) | 0.00010288 prot_Q9BW60 [extracellular] + pmet_RE3170R [endoplasmic reticulum] => CO2 [endoplasmic reticulum] + CoA [endoplasmic reticulum] + 3-oxo-docosa-10,13,16,19-all-cis-tetraenoyl-CoA [endoplasmic reticulum] | several | - | ELOVL1 | -
RE3170RNo3: RE3170R (No3) | 0.00010288 prot_Q9H5J4 [extracellular] + pmet_RE3170R [endoplasmic reticulum] => CO2 [endoplasmic reticulum] + CoA [endoplasmic reticulum] + 3-oxo-docosa-10,13,16,19-all-cis-tetraenoyl-CoA [endoplasmic reticulum] | several | - | ELOVL6 | -
RE3106R_REVNo1: RE3106R (reversible) (No1) | (8Z,11Z,14Z,17Z)-eicosatetraenoyl-CoA [endoplasmic reticulum] + NADP+ [endoplasmic reticulum] + 1.4172e-07 prot_Q9BW60 [extracellular] => H+ [endoplasmic reticulum] + NADPH [endoplasmic reticulum] + eicosa-(2E,8Z,11Z,14Z,17Z)-pentaenoyl-CoA [endoplasmic reticulum] | several | - | ELOVL1 | -
RE3113R_REVNo1: RE3113R (reversible) (No1) | H2O [endoplasmic reticulum] + eicosa-(2E,8Z,11Z,14Z,17Z)-pentaenoyl-CoA [endoplasmic reticulum] + 1.4172e-07 prot_Q9BW60 [extracellular] => 3(S)-hydroxy-all-cis-8,11,14,17-eicosatetraenoyl-CoA [endoplasmic reticulum] | several | - | ELOVL1 | -
RE3112R_REVNo1: RE3112R (reversible) (No1) | NADP+ [endoplasmic reticulum] + 3(S)-hydroxy-all-cis-8,11,14,17-eicosatetraenoyl-CoA [endoplasmic reticulum] + 1.4172e-07 prot_Q9BW60 [extracellular] => H+ [endoplasmic reticulum] + NADPH [endoplasmic reticulum] + 3-keto-eicosa-8,11,14,17-all-cis-tetraenoyl-CoA [endoplasmic reticulum] | several | - | ELOVL1 | -
RE3110RNo2: RE3110R (No2) | 0.00010288 prot_Q9BW60 [extracellular] + pmet_RE3110R [endoplasmic reticulum] => CO2 [endoplasmic reticulum] + CoA [endoplasmic reticulum] + 3-keto-eicosa-8,11,14,17-all-cis-tetraenoyl-CoA [endoplasmic reticulum] | several | - | ELOVL1 | -
RE3110RNo3: RE3110R (No3) | 0.00010288 prot_Q9H5J4 [extracellular] + pmet_RE3110R [endoplasmic reticulum] => CO2 [endoplasmic reticulum] + CoA [endoplasmic reticulum] + 3-keto-eicosa-8,11,14,17-all-cis-tetraenoyl-CoA [endoplasmic reticulum] | several | - | ELOVL6 | -
arm_RE3120R: RE3120R (arm) | (5Z,8Z,11Z,14Z,17Z)-eicosapentaenoyl-CoA + H+ + malonyl-CoA => pmet_RE3120R | endoplasmic reticulum | - | ELOVL5 or ELOVL1 or ELOVL6 | -
RE3120RNo1: RE3120R (No1) | 0.00010288 prot_Q9NYP7 [extracellular] + pmet_RE3120R [endoplasmic reticulum] => CO2 [endoplasmic reticulum] + CoA [endoplasmic reticulum] + 3-oxo-docosa-7,10,13,16,19-all-cis-pentaenoyl-CoA [endoplasmic reticulum] | several | - | ELOVL5 | -
RE3121RNo1: RE3121R (No1) | H+ [endoplasmic reticulum] + NADPH [endoplasmic reticulum] + 3-oxo-docosa-7,10,13,16,19-all-cis-pentaenoyl-CoA [endoplasmic reticulum] + 3.8052e-06 prot_Q9BW60 [extracellular] => NADP+ [endoplasmic reticulum] + 3(S)-hydroxy-docosa-7,10,13,16,19-all-cis-pentaenoyl-CoA [endoplasmic reticulum] | several | - | ELOVL1 | -
RE3122RNo1: RE3122R (No1) | 3(S)-hydroxy-docosa-7,10,13,16,19-all-cis-pentaenoyl-CoA [endoplasmic reticulum] + 1.4172e-07 prot_Q9BW60 [extracellular] => H2O [endoplasmic reticulum] + 2-trans-7,10,13,16,19-all-cis-docosahexaenoyl-CoA [endoplasmic reticulum] | several | - | ELOVL1 | -
RE3119RNo1: RE3119R (No1) | H+ [endoplasmic reticulum] + NADPH [endoplasmic reticulum] + 2-trans-7,10,13,16,19-all-cis-docosahexaenoyl-CoA [endoplasmic reticulum] + 3.8052e-06 prot_Q9BW60 [extracellular] => (7Z,10Z,13Z,16Z,19Z)-docosapentaenoyl-CoA [endoplasmic reticulum] + NADP+ [endoplasmic reticulum] | several | - | ELOVL1 | -
RE3119R_REVNo1: RE3119R (reversible) (No1) | (7Z,10Z,13Z,16Z,19Z)-docosapentaenoyl-CoA [endoplasmic reticulum] + NADP+ [endoplasmic reticulum] + 1.4172e-07 prot_Q9BW60 [extracellular] => H+ [endoplasmic reticulum] + NADPH [endoplasmic reticulum] + 2-trans-7,10,13,16,19-all-cis-docosahexaenoyl-CoA [endoplasmic reticulum] | several | - | ELOVL1 | -
RE3122R_REVNo1: RE3122R (reversible) (No1) | H2O [endoplasmic reticulum] + 2-trans-7,10,13,16,19-all-cis-docosahexaenoyl-CoA [endoplasmic reticulum] + 1.4172e-07 prot_Q9BW60 [extracellular] => 3(S)-hydroxy-docosa-7,10,13,16,19-all-cis-pentaenoyl-CoA [endoplasmic reticulum] | several | - | ELOVL1 | -
RE3121R_REVNo1: RE3121R (reversible) (No1) | NADP+ [endoplasmic reticulum] + 3(S)-hydroxy-docosa-7,10,13,16,19-all-cis-pentaenoyl-CoA [endoplasmic reticulum] + 1.4172e-07 prot_Q9BW60 [extracellular] => H+ [endoplasmic reticulum] + NADPH [endoplasmic reticulum] + 3-oxo-docosa-7,10,13,16,19-all-cis-pentaenoyl-CoA [endoplasmic reticulum] | several | - | ELOVL1 | -
RE3120RNo2: RE3120R (No2) | 0.00010288 prot_Q9BW60 [extracellular] + pmet_RE3120R [endoplasmic reticulum] => CO2 [endoplasmic reticulum] + CoA [endoplasmic reticulum] + 3-oxo-docosa-7,10,13,16,19-all-cis-pentaenoyl-CoA [endoplasmic reticulum] | several | - | ELOVL1 | -
RE3120RNo3: RE3120R (No3) | 0.00010288 prot_Q9H5J4 [extracellular] + pmet_RE3120R [endoplasmic reticulum] => CO2 [endoplasmic reticulum] + CoA [endoplasmic reticulum] + 3-oxo-docosa-7,10,13,16,19-all-cis-pentaenoyl-CoA [endoplasmic reticulum] | several | - | ELOVL6 | -
arm_RE3161R: RE3161R (arm) | H+ + linoleoyl-CoA + malonyl-CoA => pmet_RE3161R | endoplasmic reticulum | - | ELOVL5 or ELOVL1 or ELOVL6 | -
RE3161RNo1: RE3161R (No1) | 0.00010288 prot_Q9NYP7 [extracellular] + pmet_RE3161R [endoplasmic reticulum] => CO2 [endoplasmic reticulum] + CoA [endoplasmic reticulum] + 3-oxoeicosa-cis,cis-11,14-dienoyl-CoA [endoplasmic reticulum] | several | - | ELOVL5 | -
RE3162RNo1: RE3162R (No1) | H+ [endoplasmic reticulum] + NADPH [endoplasmic reticulum] + 3-oxoeicosa-cis,cis-11,14-dienoyl-CoA [endoplasmic reticulum] + 3.8052e-06 prot_Q9BW60 [extracellular] => NADP+ [endoplasmic reticulum] + (3S)-hydroxy-eicosa-cis,cis-11,14-dienoyl-CoA [endoplasmic reticulum] | several | - | ELOVL1 | -
RE3163RNo1: RE3163R (No1) | (3S)-hydroxy-eicosa-cis,cis-11,14-dienoyl-CoA [endoplasmic reticulum] + 1.4172e-07 prot_Q9BW60 [extracellular] => H2O [endoplasmic reticulum] + trans,cis,cis-2,11,14-eicosatrienoyl-CoA [endoplasmic reticulum] | several | - | ELOVL1 | -
RE3164RNo1: RE3164R (No1) | H+ [endoplasmic reticulum] + NADPH [endoplasmic reticulum] + trans,cis,cis-2,11,14-eicosatrienoyl-CoA [endoplasmic reticulum] + 3.8052e-06 prot_Q9BW60 [extracellular] => (11Z,14Z)-eicosadienoyl-CoA [endoplasmic reticulum] + NADP+ [endoplasmic reticulum] | several | - | ELOVL1 | -
RE3164R_REVNo1: RE3164R (reversible) (No1) | (11Z,14Z)-eicosadienoyl-CoA [endoplasmic reticulum] + NADP+ [endoplasmic reticulum] + 1.4172e-07 prot_Q9BW60 [extracellular] => H+ [endoplasmic reticulum] + NADPH [endoplasmic reticulum] + trans,cis,cis-2,11,14-eicosatrienoyl-CoA [endoplasmic reticulum] | several | - | ELOVL1 | -
RE3163R_REVNo1: RE3163R (reversible) (No1) | H2O [endoplasmic reticulum] + trans,cis,cis-2,11,14-eicosatrienoyl-CoA [endoplasmic reticulum] + 1.4172e-07 prot_Q9BW60 [extracellular] => (3S)-hydroxy-eicosa-cis,cis-11,14-dienoyl-CoA [endoplasmic reticulum] | several | - | ELOVL1 | -
RE3162R_REVNo1: RE3162R (reversible) (No1) | NADP+ [endoplasmic reticulum] + (3S)-hydroxy-eicosa-cis,cis-11,14-dienoyl-CoA [endoplasmic reticulum] + 1.4172e-07 prot_Q9BW60 [extracellular] => H+ [endoplasmic reticulum] + NADPH [endoplasmic reticulum] + 3-oxoeicosa-cis,cis-11,14-dienoyl-CoA [endoplasmic reticulum] | several | - | ELOVL1 | -
RE3161RNo2: RE3161R (No2) | 0.00010288 prot_Q9BW60 [extracellular] + pmet_RE3161R [endoplasmic reticulum] => CO2 [endoplasmic reticulum] + CoA [endoplasmic reticulum] + 3-oxoeicosa-cis,cis-11,14-dienoyl-CoA [endoplasmic reticulum] | several | - | ELOVL1 | -
RE3161RNo3: RE3161R (No3) | 0.00010288 prot_Q9H5J4 [extracellular] + pmet_RE3161R [endoplasmic reticulum] => CO2 [endoplasmic reticulum] + CoA [endoplasmic reticulum] + 3-oxoeicosa-cis,cis-11,14-dienoyl-CoA [endoplasmic reticulum] | several | - | ELOVL6 | -
arm_RE3165R: RE3165R (arm) | dihomo-gamma-linolenoyl-CoA + H+ + malonyl-CoA => pmet_RE3165R | endoplasmic reticulum | - | ELOVL5 or ELOVL1 or ELOVL6 | -
RE3165RNo1: RE3165R (No1) | 0.00010288 prot_Q9NYP7 [extracellular] + pmet_RE3165R [endoplasmic reticulum] => CO2 [endoplasmic reticulum] + CoA [endoplasmic reticulum] + 3-oxo-docosa-cis,cis,cis-10,13,16-trienoyl-CoA [endoplasmic reticulum] | several | - | ELOVL5 | -
RE3166RNo1: RE3166R (No1) | H+ [endoplasmic reticulum] + NADPH [endoplasmic reticulum] + 3-oxo-docosa-cis,cis,cis-10,13,16-trienoyl-CoA [endoplasmic reticulum] + 3.8052e-06 prot_Q9BW60 [extracellular] => NADP+ [endoplasmic reticulum] + 3(S)-hydroxy-10,13,16-all-cis-docosatrienoyl-CoA [endoplasmic reticulum] | several | - | ELOVL1 | -
RE3167RNo1: RE3167R (No1) | 3(S)-hydroxy-10,13,16-all-cis-docosatrienoyl-CoA [endoplasmic reticulum] + 1.4172e-07 prot_Q9BW60 [extracellular] => H2O [endoplasmic reticulum] + trans,cis,cis,cis-2,10,13,16-docosatetraenoyl-CoA [endoplasmic reticulum] | several | - | ELOVL1 | -
RE3168RNo1: RE3168R (No1) | H+ [endoplasmic reticulum] + NADPH [endoplasmic reticulum] + trans,cis,cis,cis-2,10,13,16-docosatetraenoyl-CoA [endoplasmic reticulum] + 3.8052e-06 prot_Q9BW60 [extracellular] => 10,13,16-docosatrienoyl-CoA [endoplasmic reticulum] + NADP+ [endoplasmic reticulum] | several | - | ELOVL1 | -
RE3168R_REVNo1: RE3168R (reversible) (No1) | 10,13,16-docosatrienoyl-CoA [endoplasmic reticulum] + NADP+ [endoplasmic reticulum] + 1.4172e-07 prot_Q9BW60 [extracellular] => H+ [endoplasmic reticulum] + NADPH [endoplasmic reticulum] + trans,cis,cis,cis-2,10,13,16-docosatetraenoyl-CoA [endoplasmic reticulum] | several | - | ELOVL1 | -
RE3167R_REVNo1: RE3167R (reversible) (No1) | H2O [endoplasmic reticulum] + trans,cis,cis,cis-2,10,13,16-docosatetraenoyl-CoA [endoplasmic reticulum] + 1.4172e-07 prot_Q9BW60 [extracellular] => 3(S)-hydroxy-10,13,16-all-cis-docosatrienoyl-CoA [endoplasmic reticulum] | several | - | ELOVL1 | -
RE3166R_REVNo1: RE3166R (reversible) (No1) | NADP+ [endoplasmic reticulum] + 3(S)-hydroxy-10,13,16-all-cis-docosatrienoyl-CoA [endoplasmic reticulum] + 1.4172e-07 prot_Q9BW60 [extracellular] => H+ [endoplasmic reticulum] + NADPH [endoplasmic reticulum] + 3-oxo-docosa-cis,cis,cis-10,13,16-trienoyl-CoA [endoplasmic reticulum] | several | - | ELOVL1 | -
RE3165RNo2: RE3165R (No2) | 0.00010288 prot_Q9BW60 [extracellular] + pmet_RE3165R [endoplasmic reticulum] => CO2 [endoplasmic reticulum] + CoA [endoplasmic reticulum] + 3-oxo-docosa-cis,cis,cis-10,13,16-trienoyl-CoA [endoplasmic reticulum] | several | - | ELOVL1 | -
RE3165RNo3: RE3165R (No3) | 0.00010288 prot_Q9H5J4 [extracellular] + pmet_RE3165R [endoplasmic reticulum] => CO2 [endoplasmic reticulum] + CoA [endoplasmic reticulum] + 3-oxo-docosa-cis,cis,cis-10,13,16-trienoyl-CoA [endoplasmic reticulum] | several | - | ELOVL6 | -
arm_DOCO13EFATP: Absorption Or Uptake of 13-Docosenoic Acid into Cells (arm) | ATP [cytosol] + cis-erucic acid [extracellular] + CoA [cytosol] => pmet_DOCO13EFATP [cytosol] | several | - | SLC27A5 or SLC27A1 or SLC27A3 or SLC27A4 | -
DOCO13EFATPNo1: Absorption Or Uptake of 13-Docosenoic Acid into Cells (No1) | 0.00017815 prot_Q9Y2P5 [extracellular] + pmet_DOCO13EFATP [cytosol] => AMP [cytosol] + PPi [cytosol] + 13-Docosenoyl Coenzyme A [cytosol] | several | - | SLC27A5 | -
DOCO13EFATPNo2: Absorption Or Uptake of 13-Docosenoic Acid into Cells (No2) | 4.6296e-05 prot_Q6PCB7 [extracellular] + pmet_DOCO13EFATP [cytosol] => AMP [cytosol] + PPi [cytosol] + 13-Docosenoyl Coenzyme A [cytosol] | several | - | SLC27A1 | -
DOCO13EFATPNo3: Absorption Or Uptake of 13-Docosenoic Acid into Cells (No3) | 4.6296e-05 prot_Q5K4L6 [extracellular] + pmet_DOCO13EFATP [cytosol] => AMP [cytosol] + PPi [cytosol] + 13-Docosenoyl Coenzyme A [cytosol] | several | - | SLC27A3 | -
DOCO13EFATPNo4: Absorption Or Uptake of 13-Docosenoic Acid into Cells (No4) | 4.6296e-05 prot_Q6P1M0 [extracellular] + pmet_DOCO13EFATP [cytosol] => AMP [cytosol] + PPi [cytosol] + 13-Docosenoyl Coenzyme A [cytosol] | several | - | SLC27A4 | -
FAOXC101C8xNo1: Fatty Acid Beta Oxidation (C10:1->C8:0), Peroxisomal (No1) | (2E)-decenoyl-CoA [peroxisome] + CoA [peroxisome] + H2O [peroxisome] + NAD+ [peroxisome] + 1.5288e-07 prot_Q08426 [extracellular] + 1.5288e-07 prot_P09110 [extracellular] + 1.5288e-07 prot_P51659 [extracellular] => acetyl-CoA [peroxisome] + H+ [peroxisome] + NADH [peroxisome] + octanoyl-CoA [peroxisome] | several | - | ACAA1 and EHHADH and HSD17B4 | -
FAOXC121C10xNo1: Fatty Acid Beta Xoidation (C12:1->C10), Peroxisomal (No1) | (2E)-dodecenoyl-CoA [peroxisome] + CoA [peroxisome] + H2O [peroxisome] + NAD+ [peroxisome] + 1.5288e-07 prot_Q08426 [extracellular] + 1.5288e-07 prot_P09110 [extracellular] + 1.5288e-07 prot_P51659 [extracellular] => acetyl-CoA [peroxisome] + decanoyl-CoA [peroxisome] + H+ [peroxisome] + NADH [peroxisome] | several | - | ACAA1 and EHHADH and HSD17B4 | -
FAOXC15BRC13BRxNo1: Fatty Acid Beta Oxidation (C15Br->C13Br), Peroxisomal (No1) | CoA [peroxisome] + H2O [peroxisome] + NAD+ [peroxisome] + O2 [peroxisome] + Pristanoyl Coenzyme A [peroxisome] + 1.5288e-07 prot_O15254 [extracellular] + 1.5288e-07 prot_Q08426 [extracellular] + 1.5288e-07 prot_P09110 [extracellular] + 1.5288e-07 prot_P51659 [extracellular] => 4,8,12-trimethyltridecanoyl-CoA [peroxisome] + H+ [peroxisome] + H2O2 [peroxisome] + NADH [peroxisome] + propanoyl-CoA [peroxisome] | several | - | ACAA1 and ACOX3 and EHHADH and HSD17B4 | -
FAOXC13BRC11BRxNo1: Fatty Acid Beta Oxidation (C13Br->C11Br), Peroxisomal (No1) | 4,8,12-trimethyltridecanoyl-CoA [peroxisome] + CoA [peroxisome] + H2O [peroxisome] + NAD+ [peroxisome] + O2 [peroxisome] + 1.5288e-07 prot_O15254 [extracellular] + 1.5288e-07 prot_Q08426 [extracellular] + 1.5288e-07 prot_P09110 [extracellular] + 1.5288e-07 prot_P51659 [extracellular] => acetyl-CoA [peroxisome] + H+ [peroxisome] + H2O2 [peroxisome] + NADH [peroxisome] + 2,6,10-Trimethyl Undecanoyl Coenzyme A [peroxisome] | several | - | ACAA1 and ACOX3 and EHHADH and HSD17B4 | -
FAOXC11BRC9BRxNo1: Fatty Acid Beta Oxidation (C11Br->C9Br), Peroxisomal (No1) | CoA [peroxisome] + H+ [peroxisome] + H2O [peroxisome] + NAD+ [peroxisome] + O2 [peroxisome] + 2,6,10-Trimethyl Undecanoyl Coenzyme A [peroxisome] + 1.5288e-07 prot_O15254 [extracellular] + 1.5288e-07 prot_Q08426 [extracellular] + 1.5288e-07 prot_P09110 [extracellular] + 1.5288e-07 prot_P51659 [extracellular] => H2O2 [peroxisome] + NADH [peroxisome] + propanoyl-CoA [peroxisome] + 4,8 Dimethylnonanoyl Coenzyme A [peroxisome] | several | - | ACAA1 and ACOX3 and EHHADH and HSD17B4 | -
FAOXC15NADPxNo1: Fatty Acid Alpha Oxidation (2-Hydroxyphytanoyl Coenzyme A) (NADP), Peroxisomal (No1) | 2-hydroxyphytanoyl-CoA [peroxisome] + H2O [peroxisome] + NADP+ [peroxisome] + 7.4873e-05 prot_P51648 [extracellular] + 7.4873e-05 prot_Q9UJ83 [extracellular] => formyl-CoA [peroxisome] + 2 H+ [peroxisome] + NADPH [peroxisome] + pristanic acid [peroxisome] | several | - | ALDH3A2 and HACL1 | -
RE3072X_REVNo1: RE3072X (reversible) (No1) | 2(S)-pristanal [peroxisome] + formyl-CoA [peroxisome] + 2.0576e-06 prot_Q9UJ83 [extracellular] => 3(S)-2-Hydroxyphytanoyl Coenzyme A [peroxisome] | several | - | HACL1 | -
RE3072XNo1: RE3072X (No1) | 3(S)-2-Hydroxyphytanoyl Coenzyme A [peroxisome] + 2.0576e-06 prot_Q9UJ83 [extracellular] => 2(S)-pristanal [peroxisome] + formyl-CoA [peroxisome] | several | - | HACL1 | -
FAOXC15NADxNo1: Fatty Acid Alpha Oxidation (2-Hydroxyphytanoyl Coenzyme A) (NAD), Peroxisomal (No1) | 2-hydroxyphytanoyl-CoA [peroxisome] + H2O [peroxisome] + NAD+ [peroxisome] + 7.9365e-05 prot_P51648 [extracellular] + 7.9365e-05 prot_Q9UJ83 [extracellular] => formyl-CoA [peroxisome] + 2 H+ [peroxisome] + NADH [peroxisome] + pristanic acid [peroxisome] | several | - | ALDH3A2 and HACL1 | -
FAOXC17C15mNo1: Fatty Acid Beta Oxidation (C17->C15), Mitochondrial (No1) | CoA [mitochondria] + FAD [mitochondria] + H2O [mitochondria] + heptadecanoyl-CoA [mitochondria] + NAD+ [mitochondria] + 6.825e-06 prot_P49748 [extracellular] + 6.825e-06 prot_P40939 [extracellular] + 6.825e-06 prot_P55084 [extracellular] => acetyl-CoA [mitochondria] + FADH2 [mitochondria] + H+ [mitochondria] + NADH [mitochondria] + pentadecanoyl-CoA [mitochondria] | several | - | ACADVL and HADHA and HADHB | -
arm_FAOXC150m: Beta Oxidation of Long Chain Fatty Acid (Odd Chain) (arm) | 6 CoA + 6 FAD + 6 H2O + 6 NAD+ + pentadecanoyl-CoA => pmet_FAOXC150m | mitochondria | - | ACADM or ACADS | -
FAOXC150mNo1: Beta Oxidation of Long Chain Fatty Acid (Odd Chain) (No1) | 1.4468e-05 prot_P11310 [extracellular] + pmet_FAOXC150m [mitochondria] => 6 acetyl-CoA [mitochondria] + 6 FADH2 [mitochondria] + 6 H+ [mitochondria] + 6 NADH [mitochondria] + propanoyl-CoA [mitochondria] | several | - | ACADM | -
FAOXC150mNo2: Beta Oxidation of Long Chain Fatty Acid (Odd Chain) (No2) | 6.825e-06 prot_P16219 [extracellular] + pmet_FAOXC150m [mitochondria] => 6 acetyl-CoA [mitochondria] + 6 FADH2 [mitochondria] + 6 H+ [mitochondria] + 6 NADH [mitochondria] + propanoyl-CoA [mitochondria] | several | - | ACADS | -
FAOXC15C13mNo1: Fatty Acid Beta Oxidation (C15->C13), Mitochondrial (No1) | CoA [mitochondria] + FAD [mitochondria] + H2O [mitochondria] + NAD+ [mitochondria] + pentadecanoyl-CoA [mitochondria] + 6.825e-06 prot_P49748 [extracellular] + 6.825e-06 prot_P40939 [extracellular] + 6.825e-06 prot_P55084 [extracellular] => acetyl-CoA [mitochondria] + FADH2 [mitochondria] + H+ [mitochondria] + NADH [mitochondria] + Tridecanoyl Coenzyme A [mitochondria] | several | - | ACADVL and HADHA and HADHB | -
FAOXC13C11mNo1: Fatty Acid Beta Oxidation (C13->C11), Mitochondrial (No1) | CoA [mitochondria] + FAD [mitochondria] + H2O [mitochondria] + NAD+ [mitochondria] + Tridecanoyl Coenzyme A [mitochondria] + 6.825e-06 prot_P49748 [extracellular] + 6.825e-06 prot_P40939 [extracellular] + 6.825e-06 prot_P55084 [extracellular] => acetyl-CoA [mitochondria] + FADH2 [mitochondria] + H+ [mitochondria] + NADH [mitochondria] + Undecanoyl Coenzyme A [mitochondria] | several | - | ACADVL and HADHA and HADHB | -
FAOXC11C9mNo1: Fatty Acid Beta Oxidation (C11->C9), Mitochondrial (No1) | CoA [mitochondria] + FAD [mitochondria] + H2O [mitochondria] + NAD+ [mitochondria] + Undecanoyl Coenzyme A [mitochondria] + 1.5288e-07 prot_P11310 [extracellular] + 1.5288e-07 prot_P30084 [extracellular] + 1.5288e-07 prot_Q16836 [extracellular] + 1.5288e-07 prot_P42765 [extracellular] => acetyl-CoA [mitochondria] + FADH2 [mitochondria] + H+ [mitochondria] + NADH [mitochondria] + Nonanoyl Coenzyme A [mitochondria] | several | - | ACADM and ECHS1 and HADH and ACAA2 | -
FAOXC9C7mNo1: Fatty Acid Beta Oxidation (C9->C7), Mitochondrial (No1) | CoA [mitochondria] + FAD [mitochondria] + H2O [mitochondria] + NAD+ [mitochondria] + Nonanoyl Coenzyme A [mitochondria] + 1.5288e-07 prot_P11310 [extracellular] + 1.5288e-07 prot_P30084 [extracellular] + 1.5288e-07 prot_Q16836 [extracellular] + 1.5288e-07 prot_P42765 [extracellular] => acetyl-CoA [mitochondria] + FADH2 [mitochondria] + H+ [mitochondria] + NADH [mitochondria] + Heptanoyl Coenzyme A [mitochondria] | several | - | ACADM and ECHS1 and HADH and ACAA2 | -
FAOXC7C5mNo1: Fatty Acid Beta Oxidation (C7->C5), Mitochondrial (No1) | CoA [mitochondria] + FAD [mitochondria] + H2O [mitochondria] + NAD+ [mitochondria] + Heptanoyl Coenzyme A [mitochondria] + 1.5288e-07 prot_P11310 [extracellular] + 1.5288e-07 prot_P30084 [extracellular] + 1.5288e-07 prot_Q16836 [extracellular] + 1.5288e-07 prot_P42765 [extracellular] => acetyl-CoA [mitochondria] + FADH2 [mitochondria] + H+ [mitochondria] + NADH [mitochondria] + Pentanoyl Coenzyme A [mitochondria] | several | - | ACADM and ECHS1 and HADH and ACAA2 | -
FAOXC5C3xNo1: Fatty Acid Beta Oxidation (C5->C3), Mitochondrial (No1) | CoA [mitochondria] + FAD [mitochondria] + H2O [mitochondria] + NAD+ [mitochondria] + Pentanoyl Coenzyme A [mitochondria] + 1.5288e-07 prot_P16219 [extracellular] + 1.5288e-07 prot_P30084 [extracellular] + 1.5288e-07 prot_Q16836 [extracellular] + 1.5288e-07 prot_P42765 [extracellular] => acetyl-CoA [mitochondria] + FADH2 [mitochondria] + H+ [mitochondria] + NADH [mitochondria] + propanoyl-CoA [mitochondria] | several | - | ACADS and ECHS1 and HADH and ACAA2 | -
FAOXC182C162mNo1: Fatty Acid Beta Oxidation (C18:2->C16:2), Mitochondrial (No1) | CoA [mitochondria] + FAD [mitochondria] + H2O [mitochondria] + linoleoyl-CoA [mitochondria] + NAD+ [mitochondria] + 6.825e-06 prot_P49748 [extracellular] + 6.825e-06 prot_P40939 [extracellular] + 6.825e-06 prot_P55084 [extracellular] => acetyl-CoA [mitochondria] + FADH2 [mitochondria] + H+ [mitochondria] + NADH [mitochondria] + 7,10-Hexadecadienoyl Coenzyme A [mitochondria] | several | - | ACADVL and HADHA and HADHB | -